A KEGG organism pathway
Organism: Campylobacter hyointestinalis (Prokaryotes > Bacteria > Campylobacterota > Campylobacter) (part 3 of 5)
The steps and any description are KEGG's general ones. This genome's genes are matched to them by orthology.

Reaction sequence 38 (genes listed for only part of it)
1) Acetyl-CoA <=> Pyruvate. 2 Reduced ferredoxin + Acetyl-CoA + CO2 + 2 H+ <=> 2 Oxidized ferredoxin + Pyruvate + CoA (R01196, EC 1.2.7.1, 1.2.7.11). Catalysed by 2-oxoglutarate/2-oxoacid ferredoxin oxidoreductase subunit alpha: oorA; 2-oxoglutarate/2-oxoacid ferredoxin oxidoreductase subunit beta: oorB; pyruvate-ferredoxin/flavodoxin oxidoreductase: por (CHH_1418). Alternatively: Pyruvate + CoA + Oxidized flavodoxin <=> Acetyl-CoA + CO2 + Reduced flavodoxin (R10866, EC 1.2.8.1). Catalysed by pyruvate-ferredoxin/flavodoxin oxidoreductase: por.
2) Pyruvate <=> Phosphoenolpyruvate. Reaction R00199 or R00206. No gene is listed for this step.
3) Phosphoenolpyruvate <=> Oxaloacetate. Reaction R00345. No gene is listed for this step.
  Alternative to steps 2-3: Pyruvate <=> Oxaloacetate. ATP + Pyruvate + HCO3- <=> ADP + Orthophosphate + Oxaloacetate (R00344, EC 6.4.1.1). Catalysed by pyruvate carboxylase subunit A: pycA (CHH_0851).
4) Oxaloacetate <=> (S)-Malate. Reaction R00342 (mdh), as in step 10 of reaction sequence 36.
5) (S)-Malate <=> Fumarate. Reaction R01082 (fumC), as in step 9 of reaction sequence 36.
6) Fumarate <=> Succinate. Reaction R02164 (frdA, frdB, frdC), as in step 8 of reaction sequence 36.
7) Succinate <=> Succinyl-CoA. Reaction R00405. No gene is listed for this step.
8) Succinyl-CoA <=> 2-Oxoglutarate. Reaction R01197 (oorA, oorB, oorD, oorC), as in the alternative to steps 4-5 of reaction sequence 36.
9) 2-Oxoglutarate <=> Isocitrate. Reaction R00267 (icd), as in step 3 of reaction sequence 11.
10) Isocitrate <=> cis-Aconitate. Reaction R01900 (acnB), as in step 2 of reaction sequence 11.
11) cis-Aconitate <=> Citrate. Reaction R01325 (acnB), as in step 2 of reaction sequence 11.
12) Citrate <=> (3S)-Citryl-CoA. Reaction R01322. No gene is listed for this step.
13) (3S)-Citryl-CoA <=> Oxaloacetate + Acetyl-CoA. Reaction R00354. No gene is listed for this step.

Reaction sequence 39 (genes listed for only part of it)
1) GTP <=> Formamidopyrimidine nucleoside triphosphate. Reaction R00428 (folE, CHH_1122), as in step 1 of reaction sequence 9.
2) Formamidopyrimidine nucleoside triphosphate <=> 2,5-Diaminopyrimidine nucleoside triphosphate. Reaction R05046 (folE, CHH_1122), as in step 2 of reaction sequence 9.
3) 2,5-Diaminopyrimidine nucleoside triphosphate <=> 2,5-Diamino-6-(5'-triphosphoryl-3',4'-trihydroxy-2'-oxopentyl)-amino-4-oxopyrimidine. Reaction R05048 (folE, CHH_1122), as in step 3 of reaction sequence 9.
4) 2,5-Diamino-6-(5'-triphosphoryl-3',4'-trihydroxy-2'-oxopentyl)-amino-4-oxopyrimidine <=> 7,8-Dihydroneopterin 3'-triphosphate. Reaction R04639 (folE, CHH_1122), as in step 4 of reaction sequence 9.
5) 7,8-Dihydroneopterin 3'-triphosphate <=> Dihydroneopterin phosphate. Reaction R04638. No gene is listed for this step.
6) Dihydroneopterin phosphate <=> 7,8-Dihydroneopterin. Reaction R04621. No gene is listed for this step.
7) 7,8-Dihydroneopterin <=> 6-(Hydroxymethyl)-7,8-dihydropterin. 7,8-Dihydroneopterin <=> Glycolaldehyde + 6-(Hydroxymethyl)-7,8-dihydropterin (R03504, EC 4.1.2.25). Catalysed by 7,8-dihydroneopterin aldolase/epimerase/oxygenase: folB (CHH_0231).
8) 6-(Hydroxymethyl)-7,8-dihydropterin <=> 6-Hydroxymethyl-7,8-dihydropterin diphosphate. ATP + 6-(Hydroxymethyl)-7,8-dihydropterin <=> AMP + 6-Hydroxymethyl-7,8-dihydropterin diphosphate (R03503, EC 2.7.6.3). Catalysed by 2-amino-4-hydroxy-6-hydroxymethyldihydropteridine diphosphokinase: folK (CHH_1545).
9) From the product of step 7: 6-(Hydroxymethyl)-7,8-dihydropterin <=> Dihydropteroate. 6-(Hydroxymethyl)-7,8-dihydropterin + 4-Aminobenzoate <=> Dihydropteroate + H2O (R03066, EC 2.5.1.15). Catalysed by dihydropteroate synthase: folP (CHH_0647).
10) From the product of step 8: 6-Hydroxymethyl-7,8-dihydropterin diphosphate <=> Dihydropteroate. 6-Hydroxymethyl-7,8-dihydropterin diphosphate + 4-Aminobenzoate <=> Diphosphate + Dihydropteroate (R03067, EC 2.5.1.15). Catalysed by dihydropteroate synthase: folP.
11) Dihydropteroate <=> Dihydrofolate. ATP + Dihydropteroate + L-Glutamate <=> ADP + Orthophosphate + Dihydrofolate (R02237, EC 6.3.2.12, 6.3.2.17). Catalysed by dihydrofolate synthase / folylpolyglutamate synthase: folC (CHH_1063).
12) Dihydrofolate <=> Tetrahydrofolate. Reaction R00936 or R00939. No gene is listed for this step.

Reaction sequence 40 (genes listed for only part of it)
1) UDP-N-acetyl-alpha-D-glucosamine <=> UDP-3-O-(3-hydroxytetradecanoyl)-N-acetylglucosamine. (3R)-3-Hydroxytetradecanoyl-[acyl-carrier protein] + UDP-N-acetyl-alpha-D-glucosamine <=> Acyl-carrier protein + UDP-3-O-(3-hydroxytetradecanoyl)-N-acetylglucosamine (R04567, EC 2.3.1.129). Catalysed by UDP-N-acetylglucosamine acyltransferase: lpxA (CHH_1493).
2) UDP-3-O-(3-hydroxytetradecanoyl)-N-acetylglucosamine <=> UDP-3-O-(3-hydroxytetradecanoyl)-D-glucosamine. UDP-3-O-(3-hydroxytetradecanoyl)-N-acetylglucosamine + H2O <=> UDP-3-O-(3-hydroxytetradecanoyl)-D-glucosamine + Acetate (R04587, EC 3.5.1.108). Catalysed by UDP-3-O-[3-hydroxymyristoyl] N-acetylglucosamine deacetylase: lpxC (CHH_1533).
3) UDP-3-O-(3-hydroxytetradecanoyl)-D-glucosamine <=> UDP-2,3-bis(3-hydroxytetradecanoyl)glucosamine. UDP-3-O-(3-hydroxytetradecanoyl)-D-glucosamine + (3R)-3-Hydroxytetradecanoyl-[acyl-carrier protein] <=> UDP-2,3-bis(3-hydroxytetradecanoyl)glucosamine + Acyl-carrier protein (R04550, EC 2.3.1.191). Catalysed by UDP-3-O-[3-hydroxymyristoyl] glucosamine N-acyltransferase: lpxD (CHH_0753).
4) UDP-2,3-bis(3-hydroxytetradecanoyl)glucosamine <=> Lipid X. UDP-2,3-bis(3-hydroxytetradecanoyl)glucosamine + H2O <=> UMP + Lipid X (R04549, EC 3.6.1.54). Catalysed by UDP-2,3-diacylglucosamine hydrolase: lpxH (CHH_1480).
5) UDP-2,3-bis(3-hydroxytetradecanoyl)glucosamine + Lipid X <=> Lipid A disaccharide. UDP-2,3-bis(3-hydroxytetradecanoyl)glucosamine + Lipid X <=> UDP + Lipid A disaccharide (R04606, EC 2.4.1.182). Catalysed by lipid-A-disaccharide synthase: lpxB (CHH_1483).
6) Lipid A disaccharide <=> 2,3,2'3'-Tetrakis(3-hydroxytetradecanoyl)-D-glucosaminyl-1,6-beta-D-glucosamine 1,4'-bisphosphate. ATP + Lipid A disaccharide <=> ADP + 2,3,2'3'-Tetrakis(3-hydroxytetradecanoyl)-D-glucosaminyl-1,6-beta-D-glucosamine 1,4'-bisphosphate (R04657, EC 2.7.1.130). Catalysed by tetraacyldisaccharide 4'-kinase: lpxK (CHH_0676).
7) 2,3,2'3'-Tetrakis(3-hydroxytetradecanoyl)-D-glucosaminyl-1,6-beta-D-glucosamine 1,4'-bisphosphate <=> 3-Deoxy-D-manno-octulosonyl-lipid IV(A). 2,3,2'3'-Tetrakis(3-hydroxytetradecanoyl)-D-glucosaminyl-1,6-beta-D-glucosamine 1,4'-bisphosphate + CMP-3-deoxy-D-manno-octulosonate <=> 3-Deoxy-D-manno-octulosonyl-lipid IV(A) + CMP (R04658, EC 2.4.99.12). Catalysed by 3-deoxy-D-manno-octulosonic-acid transferase: kdtA (CHH_1120).
8) 3-Deoxy-D-manno-octulosonyl-lipid IV(A) <=> KDO2-lipid IVA. 3-Deoxy-D-manno-octulosonyl-lipid IV(A) + CMP-3-deoxy-D-manno-octulosonate <=> KDO2-lipid IVA + CMP (R05074, EC 2.4.99.13). Catalysed by 3-deoxy-D-manno-octulosonic-acid transferase: kdtA.
9) KDO2-lipid IVA <=> Lauroyl-KDO2-lipid IV(A). Dodecanoyl-[acyl-carrier protein] + KDO2-lipid IVA <=> Lauroyl-KDO2-lipid IV(A) + Acyl-carrier protein (R05146, EC 2.3.1.241). Catalysed by Kdo2-lipid IVA lauroyltransferase/acyltransferase: waaM (CHH_0362).
10) Lauroyl-KDO2-lipid IV(A) <=> KDO2-lipid A. Reaction R05075. No gene is listed for this step.

Reaction sequence 41 (genes listed for only part of it)
1) GTP <=> 2,5-Diamino-6-(5-phospho-D-ribosylamino)pyrimidin-4(3H)-one. GTP + 4 H2O <=> Formate + 2,5-Diamino-6-(5-phospho-D-ribosylamino)pyrimidin-4(3H)-one + 2 Orthophosphate (R00425, EC 3.5.4.25). Catalysed by GTP cyclohydrolase II: ribA (CHH_1621); 3,4-dihydroxy 2-butanone 4-phosphate synthase / GTP cyclohydrolase II: ribAB (CHH_0904).
2) 2,5-Diamino-6-(5-phospho-D-ribosylamino)pyrimidin-4(3H)-one <=> 5-Amino-6-(5'-phosphoribosylamino)uracil. 2,5-Diamino-6-(5-phospho-D-ribosylamino)pyrimidin-4(3H)-one + H2O <=> 5-Amino-6-(5'-phosphoribosylamino)uracil + Ammonia (R03459, EC 3.5.4.26). Catalysed by diaminohydroxyphosphoribosylaminopyrimidine deaminase / 5-amino-6-(5-phosphoribosylamino)uracil reductase: ribD (CHH_1525).
3) 5-Amino-6-(5'-phosphoribosylamino)uracil <=> 5-Amino-6-(5'-phospho-D-ribitylamino)uracil. 5-Amino-6-(5'-phospho-D-ribitylamino)uracil + NADP+ <=> 5-Amino-6-(5'-phosphoribosylamino)uracil + NADPH + H+ (R03458, EC 1.1.1.193). Catalysed by diaminohydroxyphosphoribosylaminopyrimidine deaminase / 5-amino-6-(5-phosphoribosylamino)uracil reductase: ribD.
4) 5-Amino-6-(5'-phospho-D-ribitylamino)uracil <=> 5-Amino-6-(1-D-ribitylamino)uracil. Reaction R07280. No gene is listed for this step.
5) New starting compound: D-Ribulose 5-phosphate <=> L-3,4-Dihydroxybutan-2-one 4-phosphate. D-Ribulose 5-phosphate <=> L-3,4-Dihydroxybutan-2-one 4-phosphate + Formate (R07281, EC 4.1.99.12). Catalysed by 3,4-dihydroxy 2-butanone 4-phosphate synthase / GTP cyclohydrolase II: ribAB.
6) 5-Amino-6-(1-D-ribitylamino)uracil + L-3,4-Dihydroxybutan-2-one 4-phosphate <=> 6,7-Dimethyl-8-(D-ribityl)lumazine. 5-Amino-6-(1-D-ribitylamino)uracil + L-3,4-Dihydroxybutan-2-one 4-phosphate <=> 6,7-Dimethyl-8-(D-ribityl)lumazine + 2 H2O + Orthophosphate (R04457, EC 2.5.1.78). Catalysed by 6,7-dimethyl-8-ribityllumazine synthase: ribH (CHH_1340).
7) 6,7-Dimethyl-8-(D-ribityl)lumazine <=> Riboflavin. 2 6,7-Dimethyl-8-(D-ribityl)lumazine <=> Riboflavin + 5-Amino-6-(1-D-ribitylamino)uracil (R00066, EC 2.5.1.9). Catalysed by riboflavin synthase: ribE (CHH_0316).
8) Riboflavin <=> FMN. ATP + Riboflavin <=> ADP + FMN (R00549, EC 2.7.1.26). Catalysed by riboflavin kinase / FMN adenylyltransferase: ribF (CHH_0650).
9) FMN <=> FAD. ATP + FMN <=> Diphosphate + FAD (R00161, EC 2.7.7.2). Catalysed by riboflavin kinase / FMN adenylyltransferase: ribF.

Reaction sequence 42 (genes listed for only part of it)
1) alpha-D-Glucose <=> alpha-D-Glucose 6-phosphate. Reaction R01786 or R02189 or R09085. No gene is listed for this step.
2) alpha-D-Glucose 6-phosphate <=> D-Fructose 6-phosphate (R13199, EC 5.3.1.9). Catalysed by glucose-6-phosphate isomerase: pgi (CHH_0382).
3) D-Fructose 6-phosphate <=> D-Fructose 1,6-bisphosphate. Reaction R00756 or R05805. No gene is listed for this step.
4) D-Fructose 1,6-bisphosphate <=> Glycerone phosphate + D-Glyceraldehyde 3-phosphate. Reaction R01068 (fbaA), as in step 7 of reaction sequence 8.
5) Glycerone phosphate <=> D-Glyceraldehyde 3-phosphate. Reaction R01015 (tpiA), as in step 6 of reaction sequence 8.
6) D-Glyceraldehyde 3-phosphate <=> 3-Phospho-D-glyceroyl phosphate. Reaction R01061 (gapA), as in step 5 of reaction sequence 8.
7) 3-Phospho-D-glyceroyl phosphate <=> 3-Phospho-D-glycerate. Reaction R01512 (pgk), as in step 4 of reaction sequence 8.
8) 3-Phospho-D-glycerate <=> 2-Phospho-D-glycerate. Reaction R01518 (pgm), as in step 3 of reaction sequence 8.
9) 2-Phospho-D-glycerate <=> Phosphoenolpyruvate. Reaction R00658 (eno), as in step 2 of reaction sequence 8.
10) Phosphoenolpyruvate <=> Pyruvate. ATP + Pyruvate <=> ADP + Phosphoenolpyruvate (R00200, EC 2.7.1.40). Catalysed by pyruvate kinase: pykF (CHH_1138).

Reaction sequence 43 (genes listed for only part of it)
1) D-Glyceraldehyde 3-phosphate + Pyruvate <=> 1-Deoxy-D-xylulose 5-phosphate. Pyruvate + D-Glyceraldehyde 3-phosphate <=> 1-Deoxy-D-xylulose 5-phosphate + CO2 (R05636, EC 2.2.1.7). Catalysed by 1-deoxy-D-xylulose-5-phosphate synthase: dxs (CHH_0257).
2) 1-Deoxy-D-xylulose 5-phosphate <=> 2-C-Methyl-D-erythritol 4-phosphate. 2-C-Methyl-D-erythritol 4-phosphate + NADP+ <=> 1-Deoxy-D-xylulose 5-phosphate + NADPH + H+ (R05688, EC 1.1.1.267). Catalysed by 1-deoxy-D-xylulose-5-phosphate reductoisomerase: dxr (CHH_0198).
3) 2-C-Methyl-D-erythritol 4-phosphate <=> 4-(Cytidine 5'-diphospho)-2-C-methyl-D-erythritol. 2-C-Methyl-D-erythritol 4-phosphate + CTP <=> 4-(Cytidine 5'-diphospho)-2-C-methyl-D-erythritol + Diphosphate (R05633, EC 2.7.7.60). Catalysed by 2-C-methyl-D-erythritol 4-phosphate cytidylyltransferase / 2-C-methyl-D-erythritol 2,4-cyclodiphosphate synthase: ispDF (CHH_1402).
4) 4-(Cytidine 5'-diphospho)-2-C-methyl-D-erythritol <=> 2-Phospho-4-(cytidine 5'-diphospho)-2-C-methyl-D-erythritol. 4-(Cytidine 5'-diphospho)-2-C-methyl-D-erythritol + ATP <=> 2-Phospho-4-(cytidine 5'-diphospho)-2-C-methyl-D-erythritol + ADP (R05634, EC 2.7.1.148). Catalysed by 4-diphosphocytidyl-2-C-methyl-D-erythritol kinase: ispE (CHH_1084).
5) 2-Phospho-4-(cytidine 5'-diphospho)-2-C-methyl-D-erythritol <=> 2-C-Methyl-D-erythritol 2,4-cyclodiphosphate. 2-Phospho-4-(cytidine 5'-diphospho)-2-C-methyl-D-erythritol <=> 2-C-Methyl-D-erythritol 2,4-cyclodiphosphate + CMP (R05637, EC 4.6.1.12). Catalysed by 2-C-methyl-D-erythritol 4-phosphate cytidylyltransferase / 2-C-methyl-D-erythritol 2,4-cyclodiphosphate synthase: ispDF.
6) 2-C-Methyl-D-erythritol 2,4-cyclodiphosphate <=> 1-Hydroxy-2-methyl-2-butenyl 4-diphosphate. 2-C-Methyl-D-erythritol 2,4-cyclodiphosphate + 2 Reduced ferredoxin <=> 1-Hydroxy-2-methyl-2-butenyl 4-diphosphate + H2O + 2 Oxidized ferredoxin (R08689, EC 1.17.7.1). Catalysed by (E)-4-hydroxy-3-methylbut-2-enyl-diphosphate synthase: ispG (CHH_0910). Alternatively: 1-Hydroxy-2-methyl-2-butenyl 4-diphosphate + H2O + Oxidized flavodoxin <=> 2-C-Methyl-D-erythritol 2,4-cyclodiphosphate + Reduced flavodoxin (R10859, EC 1.17.7.3). Catalysed by (E)-4-hydroxy-3-methylbut-2-enyl-diphosphate synthase: ispG.
7) 1-Hydroxy-2-methyl-2-butenyl 4-diphosphate <=> Isopentenyl diphosphate. 1-Hydroxy-2-methyl-2-butenyl 4-diphosphate + 2 Reduced ferredoxin + 2 H+ <=> Isopentenyl diphosphate + 2 Oxidized ferredoxin + H2O (R05884, EC 1.17.7.4). Catalysed by 4-hydroxy-3-methylbut-2-en-1-yl diphosphate reductase: ispH (CHH_1260).
8) Isopentenyl diphosphate <=> Dimethylallyl diphosphate. Reaction R01123. No gene is listed for this step.

Reaction sequence 44 (genes listed for only part of it)
1) Sulfur-carrier protein <=> Adenylyl-[sulfur-carrier protein]. Sulfur-carrier protein + ATP <=> Adenylyl-[sulfur-carrier protein] + Diphosphate (R07459, EC 2.7.7.73). Catalysed by sulfur carrier protein ThiS adenylyltransferase: thiF (CHH_1393).
2) Adenylyl-[sulfur-carrier protein] <=> Thiocarboxy-[sulfur-carrier protein]. Reaction R07461. No gene is listed for this step.
3) New starting compound: L-Tyrosine <=> Iminoglycine. L-Tyrosine + S-Adenosyl-L-methionine + Reduced acceptor <=> Iminoglycine + 4-Cresol + 5'-Deoxyadenosine + L-Methionine + Acceptor (R10246, EC 4.1.99.19). Catalysed by 2-iminoacetate synthase: CHH_0074, thiH (CHH_1391).
4) 1-Deoxy-D-xylulose 5-phosphate + Iminoglycine + Thiocarboxy-[sulfur-carrier protein] <=> 2-[(2R,5Z)-2-Carboxy-4-methylthiazol-5(2H)-ylidene]ethyl phosphate. 1-Deoxy-D-xylulose 5-phosphate + Iminoglycine + Thiocarboxy-[sulfur-carrier protein] <=> 2-[(2R,5Z)-2-Carboxy-4-methylthiazol-5(2H)-ylidene]ethyl phosphate + Sulfur-carrier protein + 2 H2O (R10247, EC 2.8.1.10). Catalysed by thiazole synthase: thiG (CHH_1392).
5) 2-[(2R,5Z)-2-Carboxy-4-methylthiazol-5(2H)-ylidene]ethyl phosphate <=> 2-(2-Carboxy-4-methylthiazol-5-yl)ethyl phosphate. Reaction R09977. No gene is listed for this step.
6) New starting compound: Aminoimidazole ribotide <=> 4-Amino-2-methyl-5-(phosphooxymethyl)pyrimidine. Aminoimidazole ribotide + S-Adenosyl-L-methionine <=> 4-Amino-2-methyl-5-(phosphooxymethyl)pyrimidine + 5'-Deoxyadenosine + L-Methionine + Formate + CO (R03472, EC 4.1.99.17). Catalysed by phosphomethylpyrimidine synthase: thiC (CHH_1401).
7) 4-Amino-2-methyl-5-(phosphooxymethyl)pyrimidine <=> 4-Amino-5-hydroxymethyl-2-methylpyrimidine diphosphate. ATP + 4-Amino-2-methyl-5-(phosphooxymethyl)pyrimidine <=> ADP + 4-Amino-5-hydroxymethyl-2-methylpyrimidine diphosphate (R04509, EC 2.7.4.7). Catalysed by hydroxymethylpyrimidine/phosphomethylpyrimidine kinase: thiD (CHH_0807).
8) 4-Amino-5-hydroxymethyl-2-methylpyrimidine diphosphate + 2-(2-Carboxy-4-methylthiazol-5-yl)ethyl phosphate <=> Thiamin monophosphate. 4-Amino-5-hydroxymethyl-2-methylpyrimidine diphosphate + 2-(2-Carboxy-4-methylthiazol-5-yl)ethyl phosphate <=> Thiamin monophosphate + Diphosphate + CO2 (R10712, EC 2.5.1.3). Catalysed by thiamine-phosphate pyrophosphorylase: CHH_0702, thiE (CHH_1243).
9) Thiamin monophosphate <=> Thiamin diphosphate. ATP + Thiamin monophosphate <=> ADP + Thiamin diphosphate (R00617, EC 2.7.4.16). Catalysed by thiamine-monophosphate kinase: thiL (CHH_0391).

Reaction sequence 45 (genes listed for only part of it)
1) L-Aspartate <=> 4-Phospho-L-aspartate. Reaction R00480 (lysC), as in step 1 of reaction sequence 4.
2) 4-Phospho-L-aspartate <=> L-Aspartate 4-semialdehyde. Reaction R02291 (asd), as in step 2 of reaction sequence 4.
3) L-Aspartate 4-semialdehyde <=> L-Homoserine. Reaction R01773 (hom), as in step 3 of reaction sequence 14. Alternatively: Reaction R01775 (hom), as in step 3 of reaction sequence 14.
4) L-Homoserine <=> O-Succinyl-L-homoserine. Succinyl-CoA + L-Homoserine <=> CoA + O-Succinyl-L-homoserine (R01777, EC 2.3.1.46). Catalysed by homoserine O-acetyltransferase/O-succinyltransferase: metX (CHH_0546).
5) O-Succinyl-L-homoserine <=> L-Cystathionine. Reaction R03260. No gene is listed for this step.
6) From the product of step 3: L-Homoserine <=> O-Phospho-L-homoserine. Reaction R01771 (thrB), as in step 4 of reaction sequence 14.
7) O-Phospho-L-homoserine <=> L-Cystathionine. Reaction R13363. No gene is listed for this step.
8) L-Cystathionine <=> L-Homocysteine. Reaction R01286. No gene is listed for this step.
9) L-Homocysteine <=> L-Methionine. 5-Methyltetrahydropteroyltri-L-glutamate + L-Homocysteine <=> Tetrahydropteroyltri-L-glutamate + L-Methionine (R04405, EC 2.1.1.14). Catalysed by 5-methyltetrahydropteroyltriglutamate--homocysteine methyltransferase: metE (CHH_0944).

Reaction sequence 46
1) L-Glutamine <=> Carbamoyl phosphate. 2 ATP + L-Glutamine + HCO3- + H2O <=> 2 ADP + Orthophosphate + L-Glutamate + Carbamoyl phosphate (R00575, EC 6.3.5.5). Catalysed by carbamoyl-phosphate synthase large subunit: carB (CHH_1489); carbamoyl-phosphate synthase small subunit: carA (CHH_1436).
2) Carbamoyl phosphate <=> N-Carbamoyl-L-aspartate. Carbamoyl phosphate + L-Aspartate <=> Orthophosphate + N-Carbamoyl-L-aspartate (R01397, EC 2.1.3.2). Catalysed by aspartate carbamoyltransferase catalytic subunit: pyrB (CHH_1516).
3) N-Carbamoyl-L-aspartate <=> (S)-Dihydroorotate. (S)-Dihydroorotate + H2O <=> N-Carbamoyl-L-aspartate (R01993, EC 3.5.2.3). Catalysed by dihydroorotase: pyrC2 (CHH_1517).
4) (S)-Dihydroorotate <=> Orotate. (S)-Dihydroorotate + Quinone <=> Orotate + Hydroquinone (R01868, EC 1.3.5.2). Catalysed by dihydroorotate dehydrogenase: pyrD (CHH_0715).
5) Orotate + 5-Phospho-alpha-D-ribose 1-diphosphate <=> Orotidine 5'-phosphate. Orotidine 5'-phosphate + Diphosphate <=> Orotate + 5-Phospho-alpha-D-ribose 1-diphosphate (R01870, EC 2.4.2.10). Catalysed by orotate phosphoribosyltransferase: pyrE (CHH_1752).
6) Orotidine 5'-phosphate <=> UMP. Orotidine 5'-phosphate <=> UMP + CO2 (R00965, EC 4.1.1.23). Catalysed by orotidine-5'-phosphate decarboxylase: pyrF (CHH_1338).

Reaction sequence 47 (genes listed for only part of it)
1) UDP <=> dUDP. Reaction R02018 (nrdA, nrdB), as in step 7 of reaction sequence 7.
2) dUDP <=> dUTP. Reaction R02331 (ndk), as in step 8 of reaction sequence 7.
3) dUTP <=> dUMP. Reaction R02100. No gene is listed for this step.
4) dUMP <=> dTMP. 5,10-Methylenetetrahydrofolate + dUMP + NADPH + H+ <=> Tetrahydrofolate + dTMP + NADP+ (R06613, EC 2.1.1.148). Catalysed by thymidylate synthase (FAD): thyX (CHH_1789).
5) dTMP <=> dTDP. ATP + dTMP <=> ADP + dTDP (R02094, EC 2.7.4.9). Catalysed by dTMP kinase: tmk (CHH_0955).
6) dTDP <=> dTTP. ATP + dTDP <=> ADP + dTTP (R02093, EC 2.7.4.6). Catalysed by nucleoside-diphosphate kinase: ndk.

Reaction sequence 48 (genes listed for only part of it)
1) UDP-N-acetyl-alpha-D-glucosamine <=> UDP-2-acetamido-2,6-dideoxy-beta-L-arabino-hexos-4-ulose. UDP-N-acetyl-alpha-D-glucosamine <=> UDP-2-acetamido-2,6-dideoxy-beta-L-arabino-hexos-4-ulose + H2O (R09697, EC 4.2.1.115). Catalysed by UDP-N-acetylglucosamine 4,6-dehydratase: pseB (CHH_1630).
2) UDP-2-acetamido-2,6-dideoxy-beta-L-arabino-hexos-4-ulose <=> UDP-4-amino-4,6-dideoxy-N-acetyl-beta-L-altrosamine. UDP-4-amino-4,6-dideoxy-N-acetyl-beta-L-altrosamine + 2-Oxoglutarate <=> UDP-2-acetamido-2,6-dideoxy-beta-L-arabino-hexos-4-ulose + L-Glutamate (R09825, EC 2.6.1.92). Catalysed by UDP-4-amino-4,6-dideoxy-L-N-acetyl-beta-L-altrosamine transaminase: pseC (CHH_1613).
3) UDP-4-amino-4,6-dideoxy-N-acetyl-beta-L-altrosamine <=> UDP-2,4-bis(acetamido)-2,4,6-trideoxy-beta-L-altropyranose. Reaction R09842. No gene is listed for this step.
4) UDP-2,4-bis(acetamido)-2,4,6-trideoxy-beta-L-altropyranose <=> 2,4-Bis(acetamido)-2,4,6-trideoxy-beta-L-altropyranose. UDP-2,4-bis(acetamido)-2,4,6-trideoxy-beta-L-altropyranose + H2O <=> 2,4-Bis(acetamido)-2,4,6-trideoxy-beta-L-altropyranose + UDP (R09834, EC 3.6.1.57). Catalysed by UDP-2,4-diacetamido-2,4,6-trideoxy-beta-L-altropyranose hydrolase: pseG (CHH_1596).
5) 2,4-Bis(acetamido)-2,4,6-trideoxy-beta-L-altropyranose <=> Pseudaminic acid. 2,4-Bis(acetamido)-2,4,6-trideoxy-beta-L-altropyranose + Phosphoenolpyruvate + H2O <=> Pseudaminic acid + Orthophosphate (R09841, EC 2.5.1.97). Catalysed by pseudaminic acid synthase: pseI (CHH_1600).
6) Pseudaminic acid <=> CMP-pseudaminic acid. Pseudaminic acid + CTP <=> CMP-pseudaminic acid + Diphosphate (R09843, EC 2.7.7.81). Catalysed by pseudaminic acid cytidylyltransferase: pseF (CHH_1588).

Reaction sequence 49 (genes listed for only part of it)
1) L-Aspartate <=> Iminoaspartate. Reaction R00481 or R07410 or R07407. No gene is listed for this step.
2) Iminoaspartate <=> Quinolinate. Quinolinate + 2 H2O + Orthophosphate <=> Iminoaspartate + Glycerone phosphate (R04292, EC 2.5.1.72). Catalysed by quinolinate synthase: nadA (CHH_0756).
3) Quinolinate <=> Nicotinate D-ribonucleotide. Nicotinate D-ribonucleotide + Diphosphate + CO2 <=> Quinolinate + 5-Phospho-alpha-D-ribose 1-diphosphate (R03348, EC 2.4.2.19). Catalysed by nicotinate-nucleotide pyrophosphorylase (carboxylating): nadC (CHH_0755).
4) Nicotinate D-ribonucleotide <=> Deamino-NAD+. ATP + Nicotinate D-ribonucleotide <=> Diphosphate + Deamino-NAD+ (R03005, EC 2.7.7.18). Catalysed by nicotinate-nucleotide adenylyltransferase: nadD_rsfS (CHH_0329).
5) Deamino-NAD+ <=> NAD+. ATP + Deamino-NAD+ + Ammonia <=> AMP + Diphosphate + NAD+ (R00189, EC 6.3.1.5). Catalysed by NAD+ synthase: nadE (CHH_0678).

Reaction sequence 50 (genes listed for only part of it)
1) L-Valine <=> 3-Methyl-2-oxobutanoic acid. Reaction R01214 (ilvE), as in step 5 of reaction sequence 2.
2) 3-Methyl-2-oxobutanoic acid <=> 2-Dehydropantoate. 5,10-Methylenetetrahydrofolate + 3-Methyl-2-oxobutanoic acid + H2O <=> Tetrahydrofolate + 2-Dehydropantoate (R01226, EC 2.1.2.11). Catalysed by 3-methyl-2-oxobutanoate hydroxymethyltransferase: panB (CHH_1216).
3) 2-Dehydropantoate <=> (R)-Pantoate. Reaction R02472. No gene is listed for this step.
4) New starting compound: L-Aspartate <=> beta-Alanine. L-Aspartate <=> beta-Alanine + CO2 (R00489, EC 4.1.1.11). Catalysed by aspartate 1-decarboxylase: panD (CHH_0112).
5) (R)-Pantoate + beta-Alanine <=> Pantothenate. ATP + (R)-Pantoate + beta-Alanine <=> AMP + Diphosphate + Pantothenate (R02473, EC 6.3.2.1). Catalysed by pantoate--beta-alanine ligase: panC (CHH_1379).

Reaction sequence 51 (genes listed for only part of it)
1) D-Erythrose 4-phosphate <=> 4-Phospho-D-erythronate. Reaction R01825. No gene is listed for this step.
2) 4-Phospho-D-erythronate <=> 2-Oxo-3-hydroxy-4-phosphobutanoate. Reaction R04210. No gene is listed for this step.
3) 2-Oxo-3-hydroxy-4-phosphobutanoate <=> O-Phospho-4-hydroxy-L-threonine. O-Phospho-4-hydroxy-L-threonine + 2-Oxoglutarate <=> 2-Oxo-3-hydroxy-4-phosphobutanoate + L-Glutamate (R05085, EC 2.6.1.52). Catalysed by phosphoserine aminotransferase: serC.
4) O-Phospho-4-hydroxy-L-threonine <=> 2-Amino-3-oxo-4-phosphonooxybutyrate. O-Phospho-4-hydroxy-L-threonine + NAD+ <=> 2-Amino-3-oxo-4-phosphonooxybutyrate + NADH + H+ (R05681, EC 1.1.1.262). Catalysed by 4-hydroxythreonine-4-phosphate dehydrogenase: pdxA (CHH_0856).
5) 2-Amino-3-oxo-4-phosphonooxybutyrate <=> 3-Amino-2-oxopropyl phosphate. 2-Amino-3-oxo-4-phosphonooxybutyrate <=> 3-Amino-2-oxopropyl phosphate + CO2 (R07406, EC 1.1.1.262). Catalysed by 4-hydroxythreonine-4-phosphate dehydrogenase: pdxA.
6) 3-Amino-2-oxopropyl phosphate <=> Pyridoxine phosphate. 3-Amino-2-oxopropyl phosphate + 1-Deoxy-D-xylulose 5-phosphate <=> Pyridoxine phosphate + Orthophosphate + 2 H2O (R05838, EC 2.6.99.2). Catalysed by pyridoxine 5-phosphate synthase: pdxJ (CHH_0855).
7) Pyridoxine phosphate <=> Pyridoxal phosphate. Reaction R00278. No gene is listed for this step.

Reaction sequence 52 (genes listed for only part of it)
1) AMP <=> IMP. Reaction R00181. No gene is listed for this step.
2) IMP <=> Inosine. IMP + H2O <=> Inosine + Orthophosphate (R01126, EC 3.1.3.5). Catalysed by 5'/3'-nucleotidase: surE (CHH_1484).
3) From the substrate of step 1: AMP <=> Adenosine. AMP + H2O <=> Adenosine + Orthophosphate (R00183, EC 3.1.3.5). Catalysed by 5'/3'-nucleotidase: surE.
4) Adenosine <=> Inosine. Adenosine + H2O <=> Inosine + Ammonia (R01560, EC 3.5.4.4). Catalysed by purine-nucleoside/S-methyl-5'-thioadenosine phosphorylase / adenosine deaminase: CHH_0317.
5) Inosine <=> Hypoxanthine. Inosine + Orthophosphate <=> Hypoxanthine + alpha-D-Ribose 1-phosphate (R01863, EC 2.4.2.1). Catalysed by purine-nucleoside/S-methyl-5'-thioadenosine phosphorylase / adenosine deaminase: CHH_0317.
6) Hypoxanthine <=> Xanthine. Reaction R01768 or R01769. No gene is listed for this step.
7) Xanthine <=> Urate. Reaction R02103 or R02107. No gene is listed for this step.

Reaction sequence 53
1) Chorismate <=> Prephenate (R01715, EC 5.4.99.5). Catalysed by chorismate mutase / prephenate dehydratase: pheA (CHH_0262).
2) Prephenate <=> 3-(4-Hydroxyphenyl)pyruvate. Prephenate + NAD+ <=> 3-(4-Hydroxyphenyl)pyruvate + CO2 + NADH + H+ (R01728, EC 1.3.1.12). Catalysed by prephenate dehydrogenase: tyrA (CHH_1536).
3) 3-(4-Hydroxyphenyl)pyruvate <=> L-Tyrosine. L-Tyrosine + 2-Oxoglutarate <=> 3-(4-Hydroxyphenyl)pyruvate + L-Glutamate (R00734, EC 2.6.1.1, 2.6.1.9). Catalysed by aspartate aminotransferase: aspB (CHH_0959); histidinol-phosphate aminotransferase: hisC.

Reaction sequence 54 (genes listed for only part of it)
1) Tetrahydrofolate <=> 5,10-Methylenetetrahydrofolate. 5,10-Methylenetetrahydrofolate + Glycine + H2O <=> Tetrahydrofolate + L-Serine (R00945, EC 2.1.2.1). Catalysed by glycine hydroxymethyltransferase: glyA (CHH_0619).
2) 5,10-Methylenetetrahydrofolate <=> 5,10-Methenyltetrahydrofolate. 5,10-Methylenetetrahydrofolate + NADP+ <=> 5,10-Methenyltetrahydrofolate + NADPH (R01220, EC 1.5.1.5). Catalysed by methylenetetrahydrofolate dehydrogenase (NADP+) / methenyltetrahydrofolate cyclohydrolase: folD (CHH_0590).
3) 5,10-Methenyltetrahydrofolate <=> 10-Formyltetrahydrofolate. 5,10-Methenyltetrahydrofolate + H2O <=> 10-Formyltetrahydrofolate + H+ (R01655, EC 3.5.4.9). Catalysed by methylenetetrahydrofolate dehydrogenase (NADP+) / methenyltetrahydrofolate cyclohydrolase: folD.
4) 10-Formyltetrahydrofolate <=> Tetrahydrofolate. Reaction R00943. No gene is listed for this step.

Reaction sequence 55 (genes listed for only part of it)
1) Nitrate <=> Nitrite. Nitrite + Acceptor + H2O <=> Nitrate + Reduced acceptor (R00798, EC 1.7.99.-). Catalysed by nitrate reductase (cytochrome): napA (CHH_0599); nitrate reductase (cytochrome), electron transfer subunit: napB (CHH_0602).
  Alternative to step 1: Nitrate <=> Nitrite. 2 Ferrocytochrome + Nitrate <=> 2 Ferricytochrome + Nitrite + H2O (R03071, EC 1.9.6.1). Catalysed by nitrate reductase (cytochrome): napA.
2) Nitrite <=> Nitric oxide. Reaction R00783 or R00785. No gene is listed for this step.
3) Nitric oxide <=> Nitrous oxide. Reaction R00294. No gene is listed for this step.
4) Nitrous oxide <=> Nitrogen. Nitrogen + 2 Ferricytochrome c + H2O <=> Nitrous oxide + 2 Ferrocytochrome c + 2 H+ (R02804, EC 1.7.2.4). Catalysed by nitrous-oxide reductase: nosZ (CHH_0462).

Reaction sequence 56 (genes listed for only part of it)
1) Pyruvate <=> (R)-2-Methylmalate. Reaction R07399. No gene is listed for this step.
2) (R)-2-Methylmalate <=> 2-Methylmaleate. (R)-2-Methylmalate <=> 2-Methylmaleate + H2O (R03896, EC 4.2.1.35). Catalysed by 3-isopropylmalate/(R)-2-methylmalate dehydratase large subunit: leuC; 3-isopropylmalate/(R)-2-methylmalate dehydratase small subunit: leuD.
3) 2-Methylmaleate <=> D-erythro-3-Methylmalate. 2-Methylmaleate + H2O <=> D-erythro-3-Methylmalate (R03898, EC 4.2.1.35). Catalysed by 3-isopropylmalate/(R)-2-methylmalate dehydratase large subunit: leuC; 3-isopropylmalate/(R)-2-methylmalate dehydratase small subunit: leuD.

Name of this pathway: Metabolic pathways - Campylobacter hyointestinalis
KEGG pathway chyo01100
